One subsystem of ModelinRefCondition_sqdg181_c (bgoli/cbmpy-dev), a genome-scale metabolic model of an organism or community that the file does not name: 3 reactions.
The model file names no subsystems; reactions are grouped by the subsystem or pathway that their identifiers have in BiGG, VMH, KEGG or MetaCyc, so a group may be only a fragment of its pathway.

1. beta-ketoacyl-ACP synthase, EC 2.3.1.-, 2.3.1.179, 2.3.1.180
   H+ + Malonyl-[acyl-carrier protein] + Acetyl-ACP → CO2 + Acetoacetyl-ACP + acyl carrier protein  (cytosol)

2. Malonyl-CoA-ACP transacylase, EC 2.3.1.-, 2.3.1.0, 2.3.1.39
   acyl carrier protein + Malonyl-CoA ⇌ Malonyl-[acyl-carrier protein] + CoA  (cytosol)

3. beta-ketoacyl-ACP synthase (2), EC 2.3.1.180
   H+ + Malonyl-[acyl-carrier protein] + Acetyl-CoA → CO2 + Acetoacetyl-ACP + CoA  (cytosol)

Subsystem: Membrane Lipid Metabolism